One subsystem of The Consensus Genome-Scale Metabolic Model of Yeast (laksherthanlife/model-frederick), a genome-scale metabolic model of Saccharomyces cerevisiae S288C: 11 reactions and 9 genes.

reaction | equation | compartment | EC | gene rule | PMID
N-acteylglutamate synthase | acetyl-CoA + L-glutamate <=> CoA + H+ + N-acetyl-L-glutamate | mitochondrion | 2.3.1.1, 2.3.1.35 | ARG2 or ARG7 | -
acetylglutamate kinase | ATP + N-acetyl-L-glutamate => ADP + N-acetyl-L-gamma-glutamyl phosphate | mitochondrion | 1.2.1.38, 2.7.2.8 | ARG56 [ARG5,6] | -
N-acetyl-g-glutamyl-phosphate reductase | H+ + N-acetyl-L-gamma-glutamyl phosphate + NADPH => 2-acetamido-5-oxopentanoate + NADP(+) + phosphate | mitochondrion | 1.2.1.38, 2.7.2.8 | ARG56 [ARG5,6] | -
acteylornithine transaminase | 2-acetamido-5-oxopentanoate + L-glutamate => 2-oxoglutarate + N(2)-acetyl-L-ornithine | mitochondrion | 2.6.1.11 | ARG8 | -
ornithine transacetylase | L-glutamate + N(2)-acetyl-L-ornithine => N-acetyl-L-glutamate + ornithine | mitochondrion | 2.3.1.1, 2.3.1.35 | ARG7 | -
allophanate hydrolase | 3 H+ + H2O + urea-1-carboxylic acid => 2 ammonium + 2 CO2 | cytoplasm | 3.5.1.54, 6.3.4.6 | DUR12 [DUR1,2] | -
arginase | H2O + L-arginine => ornithine + urea | cytoplasm | 3.5.3.1 | CAR1 | -
ornithine carbamoyltransferase | carbamoyl phosphate + ornithine => H+ + L-citrulline + phosphate | cytoplasm | 2.1.3.3 | ARG3 | -
argininosuccinate synthase | ATP + L-aspartate + L-citrulline <=> (N(omega)-L-arginino)succinic acid + AMP + diphosphate + H+ | cytoplasm | 6.3.4.5 | ARG1 | 35347
argininosuccinate lyase | (N(omega)-L-arginino)succinic acid <=> fumarate + L-arginine | cytoplasm | 4.3.2.1 | ARG4 | -
urea carboxylase | ATP + bicarbonate + urea => ADP + H+ + phosphate + urea-1-carboxylic acid | cytoplasm | 3.5.1.54, 6.3.4.6 | DUR12 [DUR1,2] | -

Subsystem: Arginine biosynthesis